Lactobacillus acidophilus strain L-55 (Tjmoutinho/Lactobacillus), a genome-scale metabolic model of Lactobacillus acidophilus: subsystems with one or two reactions
The model file names no subsystems; reactions are grouped by the subsystem or pathway that their identifiers have in BiGG, VMH, KEGG or MetaCyc, so a group may be only a fragment of its pathway.

Limonene and pinene degradation
1. trans-2-Methyl-5-isopropylhexa-2,5-dienal dehydrogenase (rxn04271_c), EC 1.2.1.-
   H2O + NAD + trans-2-Methyl-5-isopropylhexa-2,5-dienal ⇌ NADH + 2 H+ + trans-2-Methyl-5-isopropylhexa-2,5-dienoic acid  (cytosol)
   Genes: 1579__SBML_DOT8SBML_DOT__peg_._396
2. cis-2-Methyl-5-isopropylhexa-2,5-dienal dehydrogenase (rxn04270_c), EC 1.2.1.-
   H2O + NAD + cis-2-Methyl-5-isopropylhexa-2,5-dienal ⇌ NADH + 2 H+ + cis-2-Methyl-5-isopropylhexa-2,5-dienoic acid  (cytosol)
   Genes: 1579__SBML_DOT8SBML_DOT__peg_._396

S-adenosyl-L-methionine cycle I
1. S-ribosylhomocysteine lyase (rxn05958_c), EC 4.4.1.21
   S-Ribosylhomocysteine → Homocysteine + 4-5-dihydroxy-2-3-pentanedione  (cytosol)
   Genes: 1579__SBML_DOT8SBML_DOT__peg_._654 or 1579__SBML_DOT8SBML_DOT__peg_._662

Methane metabolism
1. ATP:D-fructose-6-phosphate 1-phosphotransferase (rxn00545_c), EC 2.7.1.11
   ATP + D-fructose-6-phosphate ⇌ ADP + H+ + D-fructose-1,6-bisphosphate  (cytosol)
   Genes: 1579__SBML_DOT8SBML_DOT__peg_._476 or (1579__SBML_DOT8SBML_DOT__peg_._1714 or 1579__SBML_DOT8SBML_DOT__peg_._1715)
2. D-fructose-1,6-bisphosphate D-glyceraldehyde-3-phosphate-lyase (glycerone-phosphate-forming) (rxn00786_c), EC 4.1.2.13
   D-fructose-1,6-bisphosphate ⇌ Glycerone-phosphate + Glyceraldehyde3-phosphate  (cytosol)
   Genes: 1579__SBML_DOT8SBML_DOT__peg_._1805

(aminomethyl)phosphonate degradation
1. diphosphate phosphohydrolase (rxn00001_c), EC 3.6.1.1
   H2O + PPi → 2 Phosphate + H+  (cytosol)
   Genes: 1579__SBML_DOT8SBML_DOT__peg_._698

beta-Alanine metabolism
1. N-Acetyl-beta-alanine amidohydrolase (rxn00658_c), EC 3.5.1.21
   H2O + N-Acetyl-beta-alanine ⇌ Acetate + beta-Alanine  (cytosol)
   Genes: 1579__SBML_DOT8SBML_DOT__peg_._1256

Phosphonate and phosphinate metabolism
1. CTP:ethanolamine-phosphate cytidylyltransferase (rxn02961_c), EC 2.7.7.14
   CTP + Ciliatine ⇌ PPi + H+ + CMPciliatine  (cytosol)
   Genes: 1579__SBML_DOT8SBML_DOT__peg_._1029

Taurine and hypotaurine metabolism
1. ATP:acetate phosphotransferase (rxn00225_c), EC 2.7.2.1, 2.7.2.15
   ATP + Acetate ⇌ ADP + Acetylphosphate  (cytosol)
   Genes: 1579__SBML_DOT8SBML_DOT__peg_._10 or 1579__SBML_DOT8SBML_DOT__peg_._1067 or 1579__SBML_DOT8SBML_DOT__peg_._11 or 1579__SBML_DOT8SBML_DOT__peg_._1661 or 1579__SBML_DOT8SBML_DOT__peg_._279
2. acetyl-CoA:phosphate acetyltransferase (rxn00173_c), EC 2.3.1.8
   Phosphate + Acetyl-CoA ⇌ CoA + Acetylphosphate  (cytosol)
   Genes: 1579__SBML_DOT8SBML_DOT__peg_._247

pyruvate fermentation to opines
1. N-(D-1-carboxyethyl)-beta-alanine:NAD+ oxidoreductase (beta-alanine-forming) (rxn00655_c), EC 1.5.1.26
   H2O + NAD + beta-Alanopine ⇌ NADH + Pyruvate + H+ + beta-Alanine  (cytosol)
   Genes: 1579__SBML_DOT8SBML_DOT__peg_._426

Phenylalanine metabolism
1. acetaldehyde:NAD+ oxidoreductase (CoA-acetylating) (rxn00171_c), EC 1.2.1.10
   NAD + CoA + Acetaldehyde ⇌ NADH + Acetyl-CoA + H+  (cytosol)
   Genes: 1579__SBML_DOT8SBML_DOT__peg_._8
2. L-phenylalanine carboxy-lyase (phenylethylamine-forming) (rxn00497_c), EC 4.1.1.28, 4.1.1.53
   L-Phenylalanine + H+ → CO2 + Phenethylamine  (cytosol)
   Genes: 1579__SBML_DOT8SBML_DOT__peg_._663

Fatty Acid Degradation
1. Acetyl-CoA:acetyl-CoA C-acetyltransferase (rxn00178_c), EC 2.3.1.9
   2 Acetyl-CoA ⇌ CoA + Acetoacetyl-CoA  (cytosol)
   Genes: 1579__SBML_DOT8SBML_DOT__peg_._170 or 1579__SBML_DOT8SBML_DOT__peg_._170
2. primary_alcohol:NAD+ oxidoreductase (rxn05871_c), EC 1.1.1.1, 1.1.1.71
   NAD + 1-Alcohol ⇌ NADH + H+ + RCHO  (cytosol)
   Genes: 1579__SBML_DOT8SBML_DOT__peg_._685 or 1579__SBML_DOT8SBML_DOT__peg_._8

L-proline biosynthesis II (from arginine)
1. L-Citrulline N5-carbamoyldihydrolase (rxn00465_c), EC 3.5.1.20
   H2O + 2 H+ + Citrulline ⇌ CO2 + NH3 + Ornithine  (cytosol)
   Genes: 1579__SBML_DOT8SBML_DOT__peg_._417 or 1579__SBML_DOT8SBML_DOT__peg_._651

poly(ribitol phosphate) wall teichoic acid biosynthesis I (B. subtilis)
1. UDP-N-acetyl-D-mannosamine:N-acetyl-beta-D-glucosaminyldiphosphoundecaprenol beta-1,4-N-acetylmannosaminyltransferase (rxn03852_c), EC 2.4.1.187
   UDP-N-acetyl-D-mannosamine + Undecaprenyl diphospho N-acetyl-glucosamine ⇌ UDP + N-Acetyl-beta-D-mannosaminyl-1,4-N-acetyl-D- glucosaminyldiphosphoundecaprenol  (cytosol)
   Genes: 1579__SBML_DOT8SBML_DOT__peg_._64

Steroid biosynthesis
1. rxn07312 (rxn07312_c), EC 2.1.1.41
   S-Adenosyl-L-methionine + Cycloartenol ⇌ S-Adenosyl-homocysteine + H+ + 24-Methylenecycloartanol  (cytosol)
   Genes: 1579__SBML_DOT8SBML_DOT__peg_._425
2. S-Adenosyl-L-methionine:zymosterol C-methyltransferase (rxn03063_c), EC 2.1.1.41
   S-Adenosyl-L-methionine + Zymosterol ⇌ S-Adenosyl-homocysteine + H+ + Fecosterol  (cytosol)
   Genes: 1579__SBML_DOT8SBML_DOT__peg_._425

fructan biosynthesis
1. sucrose:sucrose 1'-beta-D-fructosyltransferase (rxn00012_c), EC 2.4.1.99
   2 Sucrose ⇌ D-Glucose + 1F-beta-D-Fructosylsucrose  (cytosol)
   Genes: 1579__SBML_DOT8SBML_DOT__peg_._66

glycerol degradation I
1. glycerol transport in/out via diffusion reversible (rxn05581_c)
   Glycerol [cytosol] ⇌ Glycerol [extracellular]
   Genes: 1579__SBML_DOT8SBML_DOT__peg_._1288 or 1579__SBML_DOT8SBML_DOT__peg_._1802

citrate lyase activation
1. ATP:3'-dephospho-CoA 5-triphosphoribosyltransferase (rxn09320_c), EC 2.4.2.52, 2.7.8.25
   ATP + Dephospho-CoA ⇌ Adenine + 2'-(5''-triphosphoribosyl)-3'-dephospho-CoA  (cytosol)
   Genes: 1579__SBML_DOT8SBML_DOT__peg_._309

Clavulanic acid biosynthesis
1. rxn03762 (rxn03762_c), EC 2.5.1.66
   L-Arginine + Glyceraldehyde3-phosphate ⇌ Phosphate + H+ + L-N2-(2-Carboxyethyl)arginine  (cytosol)
   Genes: 1579__SBML_DOT8SBML_DOT__peg_._1170

Riboflavin metabolism
1. ATP:riboflavin 5'-phosphotransferase (rxn00392_c), EC 2.7.1.26
   ATP + Riboflavin ⇌ ADP + FMN + H+  (cytosol)
   Genes: 1579__SBML_DOT8SBML_DOT__peg_._819 and 1579__SBML_DOT8SBML_DOT__peg_._819
2. ATP:FMN adenylyltransferase (rxn00122_c), EC 2.7.7.2
   ATP + FMN → PPi + FAD  (cytosol)
   Genes: 1579__SBML_DOT8SBML_DOT__peg_._819 and 1579__SBML_DOT8SBML_DOT__peg_._819

Synthesis and degradation of ketone bodies
1. acetyl-CoA:acetoacetyl-CoA C-acetyltransferase (thioester-hydrolysing, carboxymethyl-forming) (rxn01454_c), EC 2.3.3.10, 4.1.3.5
   H2O + Acetyl-CoA + Acetoacetyl-CoA → CoA + H+ + HMG-CoA  (cytosol)
   Genes: 1579__SBML_DOT8SBML_DOT__peg_._172

Ether lipid metabolism
1. rxn07261 (rxn07261_c), EC 2.7.8.1
   CMP + 2 H+ + Plasmenylethanolamine ⇌ CDPethanolamine + 1-Alkenyl-2-acylglycerol  (cytosol)
   Genes: 1579__SBML_DOT8SBML_DOT__peg_._346
2. CDPethanolamine:1-alkyl-2-acylglycerol ethanolaminephosphotransferase (rxn07100_c), EC 2.7.8.1
   CDPethanolamine + 1-Alkyl-2-acylglycerol ⇌ CMP + 2 H+ + 1-Alkyl-2-acylglycerophosphoethanolamine  (cytosol)
   Genes: 1579__SBML_DOT8SBML_DOT__peg_._346

succinoglycan biosynthesis
1. UDP galactose:undecaprenyl-phosphate galactose phosphotransferase (rxn01119_c), EC 2.7.8.6
   UDP-galactose + Undecaprenylphosphate ⇌ UMP + alpha-D-Galactosyl-diphosphoundecaprenol  (cytosol)
   Genes: 1579__SBML_DOT8SBML_DOT__peg_._1531

Polycyclic aromatic hydrocarbon degradation
1. rxn03921 (rxn03921_c), EC 1.2.1.-
   H2O + NAD + 1-Hydroxy-2-naphthaldehyde ⇌ NADH + 2 H+ + 1-Hydroxy-2-naphthoate  (cytosol)
   Genes: 1579__SBML_DOT8SBML_DOT__peg_._396
2. 2-formylbenzoate:NAD+ oxidoreductase (rxn03915_c), EC 1.2.1.78
   H2O + NAD + o-Formylbenzoic acid ⇌ NADH + 2 H+ + Phthalate  (cytosol)
   Genes: 1579__SBML_DOT8SBML_DOT__peg_._396

Lysine degradation
1. 6-Amino-2-oxohexanoate cyclation (rxn02916_c)
   2-Oxo-6-aminocaproate → H2O + H+ + delta1-Piperideine-2-carboxylate  (cytosol)

Flavone and flavonol biosynthesis
1. S-Adenosyl-L-methionine:5,7,4'-trihydroxyflavone 4'-O-methyltransferase (rxn02548_c), EC 2.1.1.75
   S-Adenosyl-L-methionine + Apigenin ⇌ S-Adenosyl-homocysteine + H+ + Acacetin  (cytosol)
   Genes: 1579__SBML_DOT8SBML_DOT__peg_._838

Butanoate metabolism
1. (R)-Acetoin racemase (rxn02115_c), EC 5.1.2.4
   ACTN ⇌ (S)-Acetoin  (cytosol)
   Genes: 1579__SBML_DOT8SBML_DOT__peg_._1408

Streptomycin biosynthesis
1. ATP:streptomycin 6-phosphotransferase (rxn01593_c), EC 2.7.1.72
   ATP + Streptomycin ⇌ ADP + Streptomycin 6-phosphate  (cytosol)
   Genes: 1579__SBML_DOT8SBML_DOT__peg_._1714 or 1579__SBML_DOT8SBML_DOT__peg_._1715

rubber biosynthesis
1. Farnesyl diphosphate:Isopentenyl diphosphate farnesyl cistransferase (rxn03843_c), EC 2.5.1.-
   Isopentenyldiphosphate + Farnesyldiphosphate → PPi + H+ + trans,trans,cis-Geranylgeranyl diphosphate  (cytosol)
   Genes: 1579__SBML_DOT8SBML_DOT__peg_._831

Nitrogen metabolism
1. nitrite:NADP+ oxidoreductase (rxn00572_c), EC 1.7.1.2, 1.7.1.3
   H2O + NADP + Nitrite ⇌ NADPH + H+ + Nitrate  (cytosol)
   Genes: 1579__SBML_DOT8SBML_DOT__peg_._1680

sophoraflavanone G biosynthesis
1. dimethylallyl-diphosphate:leachianone-G 2''-dimethylallyltransferase (rxn14090_c), EC 2.5.1.71
   DMAPP + Leachianone G ⇌ PPi + H+ + Sophoraflavanone G  (cytosol)
   Genes: 1579__SBML_DOT8SBML_DOT__peg_._1057

glycerol degradation V
1. Phosphoenolpyruvate:glycerone phosphotransferase (rxn00745_c), EC 2.7.1.121
   Phosphoenolpyruvate + Glycerone ⇌ Pyruvate + Glycerone-phosphate  (cytosol)
   Genes: 1579__SBML_DOT8SBML_DOT__peg_._1289 or 1579__SBML_DOT8SBML_DOT__peg_._1289 or 1579__SBML_DOT8SBML_DOT__peg_._1290 or 1579__SBML_DOT8SBML_DOT__peg_._1291

heterolactic fermentation
1. rxn11040 (rxn11040_c), EC 1.1.1.343, 1.1.1.44
   NAD + 6-Phospho-D-gluconate ⇌ NADH + CO2 + D-Ribulose5-phosphate  (cytosol)
   Genes: 1579__SBML_DOT8SBML_DOT__peg_._1848

ATP biosynthesis
1. F(1)-ATPase (rxn10042_c), EC 3.6.3.14, 7.1.2.2
   ADP [cytosol] + Phosphate [cytosol] + 4 H+ [extracellular] ⇌ H2O [cytosol] + ATP [cytosol] + 3 H+ [cytosol]
   Genes: 1579__SBML_DOT8SBML_DOT__peg_._313 and 1579__SBML_DOT8SBML_DOT__peg_._314 and 1579__SBML_DOT8SBML_DOT__peg_._315 and 1579__SBML_DOT8SBML_DOT__peg_._316 and 1579__SBML_DOT8SBML_DOT__peg_._317

D-Alanine metabolism
1. alanine racemase (rxn00283_c), EC 5.1.1.1
   L-Alanine ⇌ D-Alanine  (cytosol)
   Genes: 1579__SBML_DOT8SBML_DOT__peg_._971 or (1579__SBML_DOT8SBML_DOT__peg_._1606 or 1579__SBML_DOT8SBML_DOT__peg_._92)
2. D-AlanineD-Alanine ligase (ADP-forming) (rxn00851_c), EC 6.3.2.4
   ATP + 2 D-Alanine → ADP + Phosphate + H+ + Ala-Ala  (cytosol)

Citrate cycle (TCA cycle)
1. (S)-malate hydro-lyase (fumarate-forming) (rxn00799_c), EC 4.2.1.2
   L-Malate ⇌ H2O + Fumarate  (cytosol)
   Genes: 1579__SBML_DOT8SBML_DOT__peg_._431

Lipopolysaccharide biosynthesis
1. CTP:3-deoxy-D-manno-octulosonate cytidylyltransferase (rxn02405_c), EC 2.7.7.38
   CTP + KDO → PPi + H+ + CMP-KDO  (cytosol)
   Genes: 1579__SBML_DOT8SBML_DOT__peg_._830

superpathway of methylglyoxal degradation
1. D-lactate dehydrogenase (rxn08783_c), EC 1.1.-.-, 1.1.2.4, 1.1.5.-
   D-Lactate + Ubiquinone-8 → Pyruvate + Ubiquinol-8  (cytosol)
   Genes: 1579__SBML_DOT8SBML_DOT__peg_._1910

aerobic respiration I (cytochrome c)
1. dihydronicotinamide adenine dinucleotide-coenzyme Q reductase (rxn08975_c), EC 1.6.5.2, 1.6.5.3, 1.6.5.9
   NADH + H+ + Ubiquinone-8 → NAD + Ubiquinol-8  (cytosol)
   Genes: 1579__SBML_DOT8SBML_DOT__peg_._1824 or 1579__SBML_DOT8SBML_DOT__peg_._1825

dibenzothiophene desulfurization
1. 2'-hydroxybiphenyl-2-sulfinate sulfohydrolase (rxn05060_c), EC 3.13.1.3
   H2O + 2'-Hydroxybiphenyl-2-sulfinate ⇌ Sulfite + 2-Biphenylol  (cytosol)
   Genes: 1579__SBML_DOT8SBML_DOT__peg_._1660

lactose degradation II
1. 3-Ketolactose galactohydrolase (rxn03273_c), EC 3.2.1.23
   H2O + 3-Ketolactose ⇌ beta-D-Glucose + 3-Keto-beta-D-galactose  (cytosol)
   Genes: 1579__SBML_DOT8SBML_DOT__peg_._1267 or 1579__SBML_DOT8SBML_DOT__peg_._1365

Carotenoid biosynthesis
1. violaxanthin-neoxanthin isomerase (epoxide-opening) (rxn04757_c), EC 5.3.99.9
   Violaxanthin ⇌ Neoxanthin  (cytosol)
   Genes: 1579__SBML_DOT8SBML_DOT__peg_._1218 or 1579__SBML_DOT8SBML_DOT__peg_._897
2. violaxanthin-neoxanthin isomerase (epoxide-opening) (rxn04760_c), EC 5.3.99.9
   9'-cis-Neoxanthin ⇌ 9-cis-Violaxanthin  (cytosol)
   Genes: 1579__SBML_DOT8SBML_DOT__peg_._1218 or 1579__SBML_DOT8SBML_DOT__peg_._897

Cyanoamino acid metabolism
1. (Z)-phenylacetaldehyde-oxime hydro-lyase (rxn07454_c), EC 4.99.1.7
   (Z)-Phenylacetaldehyde oxime ⇌ H2O + Benzyl cyanide  (cytosol)
   Genes: 1579__SBML_DOT8SBML_DOT__peg_._971

Metabolism of xenobiotics by cytochrome P450
1. Trichloroethanol:NAD+ oxidoreductase (rxn04908_c), EC 1.1.1.1
   NADH + H+ + Chloral hydrate ⇌ H2O + NAD + Trichloroethanol  (cytosol)
   Genes: 1579__SBML_DOT8SBML_DOT__peg_._685 or 1579__SBML_DOT8SBML_DOT__peg_._8

Glycerolipid metabolism
1. ATP:glycerol 3-phosphotransferase (rxn00615_c), EC 2.7.1.30
   ATP + Glycerol ⇌ ADP + H+ + Glycerol-3-phosphate  (cytosol)
   Genes: 1579__SBML_DOT8SBML_DOT__peg_._1667
2. Glycerol:NAD+ oxidoreductase (rxn00763_c), EC 1.1.1.-, 1.1.1.1, 1.1.1.21
   NAD + Glycerol ⇌ NADH + H+ + D-Glyceraldehyde  (cytosol)
   Genes: 1579__SBML_DOT8SBML_DOT__peg_._685 or 1579__SBML_DOT8SBML_DOT__peg_._8

Ascorbate and aldarate metabolism
1. rxn07493 (rxn07493_c), EC 2.7.7.-, 2.7.7.69
   Phosphate + H+ + GDP-L-galactose ⇌ GDP + L-Galactose 1-phosphate  (cytosol)
   Genes: 1579__SBML_DOT8SBML_DOT__peg_._492

Glycosphingolipid biosynthesis - ganglio series
1. CMP-N-acetylneuraminate:alpha-N-acetylneuraminyl-2,3-beta-D-galactoside alpha-2,8-N-acetylneuraminyltransferase (rxn06735_c), EC 2.4.99.8
   CMP-N-acetylneuraminate + GM3 ⇌ CMP + H+ + GD3  (cytosol)
   Genes: 1579__SBML_DOT8SBML_DOT__peg_._1396
2. D-Galactosyl-N-acetyl-D-galactosaminyl-(N-acetylneuraminyl)-D- galactosyl-D-glucosylceramide galactohydrolase (rxn11612_c), EC 3.2.1.23
   H2O + GM1 ⇌ Galactose + GM2  (cytosol)
   Genes: 1579__SBML_DOT8SBML_DOT__peg_._1267 or 1579__SBML_DOT8SBML_DOT__peg_._1365

Benzoate degradation
1. 4-Carboxymuconolactone carboxy-lyase (rxn02483_c), EC 4.1.1.44
   H+ + 4-Carboxymuconolactone → CO2 + 3-oxoadipate-enol-lactone  (cytosol)
   Genes: 1579__SBML_DOT8SBML_DOT__peg_._12 or 1579__SBML_DOT8SBML_DOT__peg_._1816
2. 4-hydroxybenzoate,NADPH:oxygen oxidoreductase (1-hydroxylating, decarboxylating) (rxn00963_c), EC 1.14.13.64
   H2O + NADP + CO2 + Quinol → NADPH + O2 + 2 H+ + 4-Hydroxybenzoate  (cytosol)

L-methionine salvage from L-homocysteine
1. S-methylmethionine homocysteine transmethylase (rxn08703_c), EC 2.1.1.10
   Homocysteine + S-Methyl-L-methionine ⇌ 2 L-Methionine + H+  (cytosol)
   Genes: 1579__SBML_DOT8SBML_DOT__peg_._542

vicianin bioactivation
1. rxn02604 (rxn02604_c), EC 3.2.1.119
   Mandelonitrile + Vicianose ⇌ H2O + (R)-Vicianin  (cytosol)
   Genes: 1579__SBML_DOT8SBML_DOT__peg_._1474

L-lysine biosynthesis V
1. rxn04658 (rxn04658_c), EC 1.2.1.-
   NADPH + H+ + N2-Acetyl-L-aminoadipyl-delta-phosphate → NADP + Phosphate + N2-Acetyl-L-aminoadipate semialdehyde  (cytosol)
   Genes: 1579__SBML_DOT8SBML_DOT__peg_._396

Drug metabolism - other enzymes
1. 5-fluorouridine monophosphate:diphosphate phospho-alpha-D-ribosyl-transferase (rxn11759_c), EC 2.4.2.10
   PRPP + 5-FU ⇌ PPi + 5-Fluorouridine monophosphate  (cytosol)
   Genes: 1579__SBML_DOT8SBML_DOT__peg_._1005
2. 5'-deoxy-5-fluorocytidine aminohydrolase (rxn11749_c), EC 3.5.4.5
   H2O + H+ + 5'-Deoxy-5-fluorocytidine ⇌ NH3 + Doxifluridine  (cytosol)
   Genes: 1579__SBML_DOT8SBML_DOT__peg_._1393

C5-Branched dibasic acid metabolism
1. methyloxaloacetate carboxy-lyase (2-oxobutanoate-forming) (rxn00736_c), EC 4.1.1.3
   CO2 + 2-Oxobutyrate ⇌ H+ + Methyloxaloacetate  (cytosol)
   Genes: 1579__SBML_DOT8SBML_DOT__peg_._739

sedoheptulose bisphosphate bypass
1. ATP:Sedoheptulose 7-phosphate 1-phosphotransferase (rxn01343_c), EC 2.7.1.11
   ATP + Sedoheptulose7-phosphate ⇌ ADP + H+ + Sedoheptulose 1,7-bisphosphate  (cytosol)
   Genes: 1579__SBML_DOT8SBML_DOT__peg_._476 or (1579__SBML_DOT8SBML_DOT__peg_._1714 or 1579__SBML_DOT8SBML_DOT__peg_._1715)

pentose phosphate pathway (oxidative branch) I
1. D-glucose-6-phosphate:NADP+ 1-oxidoreductase (rxn00604_c), EC 1.1.1.363, 1.1.1.49
   NADP + D-glucose-6-phosphate ⇌ NADPH + H+ + 6-phospho-D-glucono-1-5-lactone  (cytosol)
   Genes: 1579__SBML_DOT8SBML_DOT__peg_._1744

Folate biosynthesis
1. 7,8-dihydropteroate:L-glutamate ligase (ADP-forming) (rxn01603_c), EC 6.3.2.12, 6.3.2.17
   ATP + L-Glutamate + Dihydropteroate → ADP + Phosphate + H+ + Dihydrofolate  (cytosol)
   Genes: 1579__SBML_DOT8SBML_DOT__peg_._334 and 1579__SBML_DOT8SBML_DOT__peg_._334
2. Tetrahydrofolate:L-glutamate gamma-ligase (ADP-forming) (rxn00689_c), EC 6.3.2.17
   ATP + L-Glutamate + Tetrahydrofolate → ADP + Phosphate + H+ + THF-L-glutamate  (cytosol)
   Genes: 1579__SBML_DOT8SBML_DOT__peg_._334 and 1579__SBML_DOT8SBML_DOT__peg_._334

2'-deoxymugineic acid phytosiderophore biosynthesis
1. S-adenosyl-L-methionine:S-adenosyl-L-methionine 3-amino-3-carboxypropyltransferase (rxn00055_c), EC 2.5.1.43
   3 S-Adenosyl-L-methionine ⇌ 4 H+ + 3 5-Methylthioadenosine + Nicotianamine  (cytosol)
   Genes: 1579__SBML_DOT8SBML_DOT__peg_._805

superpathway of pentose and pentitol degradation
1. D-Arabinonate hydro-lyase (rxn02172_c), EC 4.2.1.5
   D-Arabinonate ⇌ H2O + 2-Dehydro-3-deoxy-D-xylonate  (cytosol)
   Genes: 1579__SBML_DOT8SBML_DOT__peg_._102 or 1579__SBML_DOT8SBML_DOT__peg_._195

L-isoleucine degradation I
1. (S)-3-methyl-2-oxopentanoate:NAD+ 2-oxidoreductase (CoA-methylbutanoylating) (rxn02269_c), EC 1.2.1.-, 1.2.1.25
   NAD + CoA + 3MOP → NADH + CO2 + 2-Methylbutyryl-CoA  (cytosol)

Fatty acid biosynthesis
1. fatty-acyl-ACP hydrolase (rxn09456_c), EC 3.1.2.14
   ocdca + ACP → H2O + Octadecanoyl-ACP  (cytosol)
2. FabH (rxn08766_c), EC 2.3.1.180
   CoA + CO2 + Acetoacetyl-ACP → Acetyl-CoA + Malonyl-acyl-carrierprotein-  (cytosol)

superpathway of chorismate metabolism
1. 1,4-dihydroxy-2-naphthoate octaprenyltransferase (rxn08333_c), EC 2.5.1.74
   1-4-Dihydroxy-2-naphthoate + Farnesylfarnesylgeraniol → CO2 + PPi + 2-Demethylmenaquinol 8  (cytosol)
2. S-adenosylmethione:2-demthylmenaquinole methyltransferase (menaquinone 8) (rxn08130_c), EC 2.1.1.163
   S-Adenosyl-L-methionine + 2-Demethylmenaquinol 8 → S-Adenosyl-homocysteine + H+ + Menaquinol 8  (cytosol)

enterobacterial common antigen biosynthesis
1. UDP-N-acetyl-D-glucosamine:undecaprenyl-phosphate N-acetyl-D-glucosamine phosphotransferase (rxn08040_c), EC 2.7.8.33
   UDP-N-acetylglucosamine + Undecaprenylphosphate → UMP + Undecaprenyl diphospho N-acetyl-glucosamine  (cytosol)

L-leucine degradation I
1. 4-methyl-2-oxopentanoate:NAD+ oxidoreductase (CoA-mehtylpropanoylating) (rxn01207_c), EC 1.2.1.25
   NAD + CoA + 4MOP → NADH + CO2 + Isovaleryl-CoA  (cytosol)